AGORA2 Enterococcus faecalis TX0309A: Peptide metabolism
Organism: Enterococcus faecalis TX0309A
18 reactions and 2 genes.

1. Hydrolysis of L-alanyl-L-aspartate (ALAASP1c), EC 3.4.11.23
   L-alanyl-L-aspartate + Water <-> L-alanine + L-aspartate  (cytosol)
   Genes: HMPREF9506_RS06285 or HMPREF9506_RS10515

2. Hydrolysis of L-alanyl-L-glutamine (ALAGLN1c), EC 3.4.11.23
   L-alanyl-L-glutamine + Water <-> L-alanine + L-glutamine  (cytosol)
   Genes: HMPREF9506_RS06285 or HMPREF9506_RS10515

3. Hydrolysis of L-alanyl-L-glutamate (ALAGLU1c), EC 3.4.11.23
   L-alanyl-L-glutamate + Water <-> L-alanine + L-glutamate  (cytosol)
   Genes: HMPREF9506_RS06285 or HMPREF9506_RS10515

4. Hydrolysis of L-alanylglycine (ALAGLY1c), EC 3.4.11.23
   L-alanylglycine + Water <-> L-alanine + Glycine  (cytosol)
   Genes: HMPREF9506_RS06285 or HMPREF9506_RS10515

5. Hydrolysis of L-alanyl-L-histidine (ALAHIS1c), EC 3.4.11.23
   L-alanyl-L-histidine + Water <-> L-alanine + L-histidine  (cytosol)
   Genes: HMPREF9506_RS06285 or HMPREF9506_RS10515

6. Hydrolysis of L-alanyl-L-leucine (ALALEU1c), EC 3.4.11.23
   L-alanyl-L-leucine + Water <-> L-alanine + L-leucine  (cytosol)
   Genes: HMPREF9506_RS06285 or HMPREF9506_RS10515

7. Hydrolysis of L-alanyl-L-threonine (ALATHR1c), EC 3.4.11.23
   L-alanyl-L-threonine + Water <-> L-alanine + L-threonine  (cytosol)
   Genes: HMPREF9506_RS06285 or HMPREF9506_RS10515

8. Hydrolysis of L-methionyl-L-alanine (METALA1c), EC 3.4.11.23
   Water + L-methionyl-L-alanine <-> L-alanine + L-methionine  (cytosol)
   Genes: HMPREF9506_RS06285 or HMPREF9506_RS10515

9. Hydrolysis of Glycyl-L-methionine (GLYMET1c), EC 3.4.11.23
   Glycyl-L-methionine + Water <-> Glycine + L-methionine  (cytosol)
   Genes: HMPREF9506_RS06285 or HMPREF9506_RS10515

10. Hydrolysis of Glycyl-L-asparagine (GLYASN1c), EC 3.4.11.23
   Glycyl-L-asparagine + Water <-> L-asparagine + Glycine  (cytosol)
   Genes: HMPREF9506_RS06285 or HMPREF9506_RS10515

11. Hydrolysis of Glycyl-L-aspartate (GLYASP1c), EC 3.4.11.23
   Glycyl-L-aspartate + Water <-> L-aspartate + Glycine  (cytosol)
   Genes: HMPREF9506_RS06285 or HMPREF9506_RS10515

12. Hydrolysis of Glycyl-L-glutamine (GLYGLN1c), EC 3.4.11.23
   Glycyl-L-glutamine + Water <-> L-glutamine + Glycine  (cytosol)
   Genes: HMPREF9506_RS06285 or HMPREF9506_RS10515

13. Hydrolysis of Glycyl-L-glutamate (GLYGLU1c), EC 3.4.11.23
   Glycyl-L-glutamate + Water <-> L-glutamate + Glycine  (cytosol)
   Genes: HMPREF9506_RS06285 or HMPREF9506_RS10515

14. Hydrolysis of Glycylleucine (GLYLEUHYDROc), EC 3.4.11.2
   Glycylleucine + Water <-> Glycine + L-leucine  (cytosol)
   Genes: HMPREF9506_RS06285 or HMPREF9506_RS10515

15. Hydrolysis of Glycylphenylalanine (GLYPHEHYc), EC 3.4.11.2
   Glycylphenylalanine + Water <-> Glycine + L-phenylalanine  (cytosol)
   Genes: HMPREF9506_RS06285 or HMPREF9506_RS10515

16. Hydrolysis of Prolylglycine (GLYPROPRO1c), EC 3.4.13.18
   Glycylproline + Water <-> Glycine + L-proline  (cytosol)
   Genes: HMPREF9506_RS06285 or HMPREF9506_RS10515

17. Hydrolysis of Glycyl-L-tyrosine (GLYTYR1c), EC 3.4.11.23
   Glycyl-L-tyrosine + Water <-> Glycine + L-tyrosine  (cytosol)
   Genes: HMPREF9506_RS06285 or HMPREF9506_RS10515

18. Gly-Cys aminopeptidase (AMPTASEGC)
   Gly-Cys + Water -> L-cysteine + Glycine  (cytosol)
   Genes: HMPREF9506_RS06285 or HMPREF9506_RS10515

Genes: HMPREF9506_RS06285, HMPREF9506_RS10515